GCA_029023865.1 (dienerlab/2026_strain_course), a genome-scale metabolic model of an organism or community that the file does not name: subsystems with one or two reactions (part 1 of 3)

PPI-HYD
1. diphosphate phosphohydrolase (rxn00001_c0), EC 3.6.1.1
   H2O + PPi -> 2 Phosphate + H+  (cytosol)
   Genes: CP118969_1_578
2. Triphosphate phosphohydrolase (rxn00106_c0), EC 3.6.1.1
   H2O + Triphosphate -> PPi + Phosphate + H+  (cytosol)
   Genes: CP118969_1_578

glycolate and glyoxylate degradation I
1. glyoxylate carboxy-lyase (dimerizing; tartronate-semialdehyde-forming) (rxn00010_c0), EC 4.1.1.47
   H+ + 2 Glyoxalate -> CO2 + Tartronate semialdehyde  (cytosol)
   Genes: CP118969_1_1222
2. ATP:(R)-glycerate 2-phosphotransferase (rxn08647_c0), EC 2.7.1.165
   ATP + Glycerate -> H+ + ADP + 2-Phospho-D-glycerate  (cytosol)
   Genes: CP118969_1_1672

BACTERIOFERRITIN-PWY
1. Fe(II):oxygen oxidoreductase (rxn00056_c0), EC 1.16.3.1
   4 H+ + O2 + 4 Fe2+ -> 2 H2O + 4 fe3  (cytosol)
   Genes: CP118970_1_63

NA-F0F1ATPSYN
1. ATP phosphohydrolase (protein-secreting) (rxn00062_c0), EC 7.6.2.2
   H2O + ATP -> Phosphate + H+ + ADP  (cytosol)
   Genes: CP118969_1_626 or CP118969_1_1165 or CP118969_1_1238 or CP118969_1_1552 or CP118969_1_1613 or CP118969_1_423 or CP118969_1_696 or CP118969_1_697
2. Na+ F1FO ATP synthase (rxn90055_c0), EC 7.2.2.1
   Phosphate [cytosol] + H+ [cytosol] + ADP [cytosol] + 4 Na+ [extracellular space] -> H2O [cytosol] + ATP [cytosol] + 4 Na+ [cytosol]
   Genes: CP118969_1_626

PI-ABC-TRANS
1. ATP phosphohydrolase (protein-secreting) (rxn00062_c0), EC 7.6.2.2
   H2O + ATP -> Phosphate + H+ + ADP  (cytosol)
   Genes: CP118969_1_626 or CP118969_1_1165 or CP118969_1_1238 or CP118969_1_1552 or CP118969_1_1613 or CP118969_1_423 or CP118969_1_696 or CP118969_1_697
2. phosphate-transporting ATPase (rxn05145_c0), EC 7.3.2.1
   H2O [cytosol] + ATP [cytosol] + Phosphate [extracellular space] -> 2 Phosphate [cytosol] + H+ [cytosol] + ADP [cytosol]
   Genes: CP118969_1_1954 or CP118969_1_2485 or CP118969_1_696 or CP118969_1_697

arsenate detoxification III (mycothiol)
1. ATP phosphohydrolase (protein-secreting) (rxn00062_c0), EC 7.6.2.2
   H2O + ATP -> Phosphate + H+ + ADP  (cytosol)
   Genes: CP118969_1_626 or CP118969_1_1165 or CP118969_1_1238 or CP118969_1_1552 or CP118969_1_1613 or CP118969_1_423 or CP118969_1_696 or CP118969_1_697
2. arsenite efflux via ATP hydrolysis (periplasm) (rxn08163_c0), EC 7.3.2.7
   H2O [cytosol] + ATP [cytosol] + Arsenite [cytosol] -> Phosphate [cytosol] + H+ [cytosol] + ADP [cytosol] + Arsenite [extracellular space]
   Genes: CP118969_1_1238

arsenate detoxification II
1. ATP phosphohydrolase (protein-secreting) (rxn00062_c0), EC 7.6.2.2
   H2O + ATP -> Phosphate + H+ + ADP  (cytosol)
   Genes: CP118969_1_626 or CP118969_1_1165 or CP118969_1_1238 or CP118969_1_1552 or CP118969_1_1613 or CP118969_1_423 or CP118969_1_696 or CP118969_1_697
2. arsenite efflux via ATP hydrolysis (periplasm) (rxn08163_c0), EC 7.3.2.7
   H2O [cytosol] + ATP [cytosol] + Arsenite [cytosol] -> Phosphate [cytosol] + H+ [cytosol] + ADP [cytosol] + Arsenite [extracellular space]
   Genes: CP118969_1_1238

molybdenum cofactor biosynthesis
1. ATP phosphohydrolase (protein-secreting) (rxn00062_c0), EC 7.6.2.2
   H2O + ATP -> Phosphate + H+ + ADP  (cytosol)
   Genes: CP118969_1_626 or CP118969_1_1165 or CP118969_1_1238 or CP118969_1_1552 or CP118969_1_1613 or CP118969_1_423 or CP118969_1_696 or CP118969_1_697

roxarsone degradation I
1. ATP phosphohydrolase (protein-secreting) (rxn00062_c0), EC 7.6.2.2
   H2O + ATP -> Phosphate + H+ + ADP  (cytosol)
   Genes: CP118969_1_626 or CP118969_1_1165 or CP118969_1_1238 or CP118969_1_1552 or CP118969_1_1613 or CP118969_1_423 or CP118969_1_696 or CP118969_1_697
2. arsenite efflux via ATP hydrolysis (periplasm) (rxn08163_c0), EC 7.3.2.7
   H2O [cytosol] + ATP [cytosol] + Arsenite [cytosol] -> Phosphate [cytosol] + H+ [cytosol] + ADP [cytosol] + Arsenite [extracellular space]
   Genes: CP118969_1_1238

arsenate detoxification I
1. ATP phosphohydrolase (protein-secreting) (rxn00062_c0), EC 7.6.2.2
   H2O + ATP -> Phosphate + H+ + ADP  (cytosol)
   Genes: CP118969_1_626 or CP118969_1_1165 or CP118969_1_1238 or CP118969_1_1552 or CP118969_1_1613 or CP118969_1_423 or CP118969_1_696 or CP118969_1_697
2. phosphate-transporting ATPase (rxn05145_c0), EC 7.3.2.1
   H2O [cytosol] + ATP [cytosol] + Phosphate [extracellular space] -> 2 Phosphate [cytosol] + H+ [cytosol] + ADP [cytosol]
   Genes: CP118969_1_1954 or CP118969_1_2485 or CP118969_1_696 or CP118969_1_697

PWY-8421
1. ATP phosphohydrolase (protein-secreting) (rxn00062_c0), EC 7.6.2.2
   H2O + ATP -> Phosphate + H+ + ADP  (cytosol)
   Genes: CP118969_1_626 or CP118969_1_1165 or CP118969_1_1238 or CP118969_1_1552 or CP118969_1_1613 or CP118969_1_423 or CP118969_1_696 or CP118969_1_697

PWY-8422
1. ATP phosphohydrolase (protein-secreting) (rxn00062_c0), EC 7.6.2.2
   H2O + ATP -> Phosphate + H+ + ADP  (cytosol)
   Genes: CP118969_1_626 or CP118969_1_1165 or CP118969_1_1238 or CP118969_1_1552 or CP118969_1_1613 or CP118969_1_423 or CP118969_1_696 or CP118969_1_697

PWY-8423
1. ATP phosphohydrolase (protein-secreting) (rxn00062_c0), EC 7.6.2.2
   H2O + ATP -> Phosphate + H+ + ADP  (cytosol)
   Genes: CP118969_1_626 or CP118969_1_1165 or CP118969_1_1238 or CP118969_1_1552 or CP118969_1_1613 or CP118969_1_423 or CP118969_1_696 or CP118969_1_697

PWY2B4Q-9
1. ATP phosphohydrolase (protein-secreting) (rxn00062_c0), EC 7.6.2.2
   H2O + ATP -> Phosphate + H+ + ADP  (cytosol)
   Genes: CP118969_1_626 or CP118969_1_1165 or CP118969_1_1238 or CP118969_1_1552 or CP118969_1_1613 or CP118969_1_423 or CP118969_1_696 or CP118969_1_697

L-glutamine degradation II
1. L-Glutamate:NADP+ oxidoreductase (transaminating) (rxn00085_c0), EC 1.4.1.13
   H+ + NADPH + 2-Oxoglutarate + L-Glutamine -> NADP + 2 L-Glutamate  (cytosol)
   Genes: CP118969_1_1302 and CP118969_1_1303
2. L-Glutamate:NADP+ oxidoreductase (deaminating) (rxn00184_c0), EC 1.4.1.3, 1.4.1.4
   H2O + NADP + L-Glutamate <-> H+ + NADPH + 2-Oxoglutarate + NH3  (cytosol)
   Genes: CP118969_1_1302 and CP118969_1_1303

NAD biosynthesis III (from nicotinamide)
1. ATP:nicotinamide-nucleotide adenylyltransferase (rxn00105_c0), EC 2.7.7.18
   ATP + Nicotinamide ribonucleotide <-> PPi + NAD  (cytosol)
   Genes: CP118969_1_1100 or CP118969_1_229
2. ATP:nicotinamide-nucleotide adenylyltransferase (rxn02155_c0), EC 2.7.7.18
   ATP + Nicotinate ribonucleotide <-> PPi + Deamido-NAD  (cytosol)
   Genes: CP118969_1_1100 or CP118969_1_229

NAD salvage pathway IV (from nicotinamide riboside)
1. ATP:nicotinamide-nucleotide adenylyltransferase (rxn00105_c0), EC 2.7.7.18
   ATP + Nicotinamide ribonucleotide <-> PPi + NAD  (cytosol)
   Genes: CP118969_1_1100 or CP118969_1_229
2. ATP:nicotinamide-nucleotide adenylyltransferase (rxn02155_c0), EC 2.7.7.18
   ATP + Nicotinate ribonucleotide <-> PPi + Deamido-NAD  (cytosol)
   Genes: CP118969_1_1100 or CP118969_1_229

guadinomine B biosynthesis
1. Carbon-dioxide:ammonia ligase (ADP-forming,carbamate-phosphorylating) (rxn00113_c0), EC 6.3.4.16
   H2O + CO2 + 2 ATP + NH3 -> Phosphate + 3 H+ + 2 ADP + Carbamoylphosphate  (cytosol)
   Genes: CP118969_1_1444
2. ATP:carbamate phosphotransferase (rxn01016_c0), EC 2.7.2.2
   ATP + Carbamate <-> ADP + Carbamoylphosphate  (cytosol)
   Genes: CP118969_1_2268 or CP118969_1_2269 or CP118969_1_715

flavin biosynthesis IV (mammalian)
1. ATP:riboflavin 5'-phosphotransferase (rxn00392_c0), EC 2.7.1.26
   Riboflavin + ATP -> H+ + ADP + FMN  (cytosol)
   Genes: CP118969_1_1129
2. ATP:FMN adenylyltransferase (rxn00122_c0), EC 2.7.7.2
   ATP + FMN <-> PPi + FAD  (cytosol)
   Genes: CP118969_1_1129

L-methionine degradation I (to L-homocysteine)
1. ATP:L-methionine S-adenosyltransferase (rxn00126_c0), EC 2.5.1.6
   H2O + ATP + L-Methionine -> PPi + Phosphate + H+ + S-Adenosyl-L-methionine  (cytosol)
   Genes: CP118969_1_2113
2. ATP:L-selenomethione S-adenosyltransferase (rxn03264_c0), EC 2.5.1.6
   H2O + ATP + Selenomethionine -> PPi + Phosphate + H+ + Se-Adenosylselenomethionine  (cytosol)
   Genes: CP118969_1_2113

S-adenosyl-L-methionine biosynthesis
1. ATP:L-methionine S-adenosyltransferase (rxn00126_c0), EC 2.5.1.6
   H2O + ATP + L-Methionine -> PPi + Phosphate + H+ + S-Adenosyl-L-methionine  (cytosol)
   Genes: CP118969_1_2113
2. ATP:L-selenomethione S-adenosyltransferase (rxn03264_c0), EC 2.5.1.6
   H2O + ATP + Selenomethionine -> PPi + Phosphate + H+ + Se-Adenosylselenomethionine  (cytosol)
   Genes: CP118969_1_2113

adenine and adenosine salvage VI
1. ATP:adenosine 5'-phosphotransferase (rxn00134_c0), EC 2.7.1.74, 2.7.1.113, 2.7.1.145
   ATP + Adenosine -> H+ + ADP + AMP  (cytosol)

SO4ASSIM-PWY2
1. Adenosine 3',5'-bisphosphate 3'-phosphohydrolase (rxn00137_c0), EC 3.1.3.7
   H2O + Adenosine 3-5-bisphosphate -> Phosphate + AMP  (cytosol)
   Genes: CP118969_1_1793
2. 3'-Phospho-5'-adenylyl sulfate 3'-phosphohydrolase (rxn00360_c0), EC 3.1.3.7
   H2O + 3-phosphoadenylylsulfate -> Phosphate + APS  (cytosol)
   Genes: CP118969_1_1793

L-carnitine degradation III
1. (S)-malate:NAD+ oxidoreductase (decarboxylating) (rxn00159_c0), EC 1.1.1.38
   NAD + L-Malate -> CO2 + Pyruvate + NADH  (cytosol)
   Genes: CP118969_1_1626
2. oxaloacetate carboxy-lyase (pyruvate-forming) (rxn00162_c0), EC 1.1.1.38
   H+ + Oxaloacetate -> CO2 + Pyruvate  (cytosol)
   Genes: CP118969_1_1626 or CP118969_1_1857

L-malate degradation II
1. (S)-malate:NAD+ oxidoreductase (decarboxylating) (rxn00159_c0), EC 1.1.1.38
   NAD + L-Malate -> CO2 + Pyruvate + NADH  (cytosol)
   Genes: CP118969_1_1626
2. oxaloacetate carboxy-lyase (pyruvate-forming) (rxn00162_c0), EC 1.1.1.38
   H+ + Oxaloacetate -> CO2 + Pyruvate  (cytosol)
   Genes: CP118969_1_1626 or CP118969_1_1857

gentisate degradation II
1. (R)-Malate:NAD+ oxidoreductase (decarboxylating) (rxn00160_c0), EC 1.1.1.83
   NAD + D-Malate -> CO2 + Pyruvate + NADH  (cytosol)
   Genes: CP118969_1_1217

D-malate degradation
1. (R)-Malate:NAD+ oxidoreductase (decarboxylating) (rxn00160_c0), EC 1.1.1.83
   NAD + D-Malate -> CO2 + Pyruvate + NADH  (cytosol)
   Genes: CP118969_1_1217

2-aminoethylphosphonate degradation I
1. acetaldehyde:NAD+ oxidoreductase (CoA-acetylating) (rxn00171_c0), EC 1.2.1.10
   NAD + CoA + Acetaldehyde <-> H+ + NADH + Acetyl-CoA  (cytosol)
   Genes: CP118969_1_2380
2. butanal:NAD+ oxidoreductase (CoA-acylating) (rxn00869_c0), EC 1.2.1.10
   NAD + CoA + Butanal <-> H+ + NADH + Butyryl-CoA  (cytosol)
   Genes: CP118969_1_2380

2-hydroxypenta-2,4-dienoate degradation
1. acetaldehyde:NAD+ oxidoreductase (CoA-acetylating) (rxn00171_c0), EC 1.2.1.10
   NAD + CoA + Acetaldehyde <-> H+ + NADH + Acetyl-CoA  (cytosol)
   Genes: CP118969_1_2380
2. butanal:NAD+ oxidoreductase (CoA-acylating) (rxn00869_c0), EC 1.2.1.10
   NAD + CoA + Butanal <-> H+ + NADH + Butyryl-CoA  (cytosol)
   Genes: CP118969_1_2380

triethylamine degradation
1. acetaldehyde:NAD+ oxidoreductase (CoA-acetylating) (rxn00171_c0), EC 1.2.1.10
   NAD + CoA + Acetaldehyde <-> H+ + NADH + Acetyl-CoA  (cytosol)
   Genes: CP118969_1_2380
2. butanal:NAD+ oxidoreductase (CoA-acylating) (rxn00869_c0), EC 1.2.1.10
   NAD + CoA + Butanal <-> H+ + NADH + Butyryl-CoA  (cytosol)
   Genes: CP118969_1_2380

sulfoacetaldehyde degradation IV
1. acetaldehyde:NAD+ oxidoreductase (CoA-acetylating) (rxn00171_c0), EC 1.2.1.10
   NAD + CoA + Acetaldehyde <-> H+ + NADH + Acetyl-CoA  (cytosol)
   Genes: CP118969_1_2380
2. butanal:NAD+ oxidoreductase (CoA-acylating) (rxn00869_c0), EC 1.2.1.10
   NAD + CoA + Butanal <-> H+ + NADH + Butyryl-CoA  (cytosol)
   Genes: CP118969_1_2380

sulfoacetaldehyde degradation I
1. acetyl-CoA:phosphate acetyltransferase (rxn00173_c0), EC 2.3.1.8
   Phosphate + Acetyl-CoA <-> CoA + Acetylphosphate  (cytosol)
   Genes: CP118969_1_762

sulfolactate degradation II
1. acetyl-CoA:phosphate acetyltransferase (rxn00173_c0), EC 2.3.1.8
   Phosphate + Acetyl-CoA <-> CoA + Acetylphosphate  (cytosol)
   Genes: CP118969_1_762

L-glutamate biosynthesis II
1. L-Glutamate:NADP+ oxidoreductase (deaminating) (rxn00184_c0), EC 1.4.1.3, 1.4.1.4
   H2O + NADP + L-Glutamate <-> H+ + NADPH + 2-Oxoglutarate + NH3  (cytosol)
   Genes: CP118969_1_1302 and CP118969_1_1303

L-glutamate biosynthesis III
1. L-Glutamate:NADP+ oxidoreductase (deaminating) (rxn00184_c0), EC 1.4.1.3, 1.4.1.4
   H2O + NADP + L-Glutamate <-> H+ + NADPH + 2-Oxoglutarate + NH3  (cytosol)
   Genes: CP118969_1_1302 and CP118969_1_1303

L-glutamate degradation X
1. L-Glutamate:NADP+ oxidoreductase (deaminating) (rxn00184_c0), EC 1.4.1.3, 1.4.1.4
   H2O + NADP + L-Glutamate <-> H+ + NADPH + 2-Oxoglutarate + NH3  (cytosol)
   Genes: CP118969_1_1302 and CP118969_1_1303

L-alanine degradation II (to D-lactate)
1. L-Alanine:2-oxoglutarate aminotransferase (rxn00191_c0), EC 2.6.1.2
   2-Oxoglutarate + L-Alanine <-> Pyruvate + L-Glutamate  (cytosol)
   Genes: CP118969_1_164
2. (R)-Lactate:NAD+ oxidoreductase (rxn00500_c0), EC 1.1.1.28
   NAD + D-Lactate <-> H+ + Pyruvate + NADH  (cytosol)

L-alanine biosynthesis II
1. L-Alanine:2-oxoglutarate aminotransferase (rxn00191_c0), EC 2.6.1.2
   2-Oxoglutarate + L-Alanine <-> Pyruvate + L-Glutamate  (cytosol)
   Genes: CP118969_1_164

PWY-8189
1. L-Alanine:2-oxoglutarate aminotransferase (rxn00191_c0), EC 2.6.1.2
   2-Oxoglutarate + L-Alanine <-> Pyruvate + L-Glutamate  (cytosol)
   Genes: CP118969_1_164
2. pyruvate ferredoxin oxidoreductase (rxn05938_c0), EC 1.2.7.1
   H+ + CO2 + Acetyl-CoA + 2 Reducedferredoxin <-> Pyruvate + CoA + 2 Oxidizedferredoxin  (cytosol)

trans-4-hydroxy-L-proline degradation II
1. 2,5-dioxopentanoate:NADP+ 5-oxidoreductase (rxn00196_c0), EC 1.2.1.3
   H2O + NADP + 2,5-Dioxopentanoate <-> 2 H+ + NADPH + 2-Oxoglutarate  (cytosol)
   Genes: CP118969_1_2380

L-arabinose degradation III
1. 2,5-dioxopentanoate:NADP+ 5-oxidoreductase (rxn00196_c0), EC 1.2.1.3
   H2O + NADP + 2,5-Dioxopentanoate <-> 2 H+ + NADPH + 2-Oxoglutarate  (cytosol)
   Genes: CP118969_1_2380
2. L-Arabinonate hydro-lyase (rxn01828_c0), EC 4.2.1.25
   L-Arabinonate -> H2O + 2-Dehydro-3-deoxy-L-pentonate  (cytosol)
   Genes: CP118969_1_1221

D-galacturonate degradation II
1. 2,5-dioxopentanoate:NADP+ 5-oxidoreductase (rxn00196_c0), EC 1.2.1.3
   H2O + NADP + 2,5-Dioxopentanoate <-> 2 H+ + NADPH + 2-Oxoglutarate  (cytosol)
   Genes: CP118969_1_2380

D-galactarate degradation II
1. 2,5-dioxopentanoate:NADP+ 5-oxidoreductase (rxn00196_c0), EC 1.2.1.3
   H2O + NADP + 2,5-Dioxopentanoate <-> 2 H+ + NADPH + 2-Oxoglutarate  (cytosol)
   Genes: CP118969_1_2380

D-glucarate degradation II
1. 2,5-dioxopentanoate:NADP+ 5-oxidoreductase (rxn00196_c0), EC 1.2.1.3
   H2O + NADP + 2,5-Dioxopentanoate <-> 2 H+ + NADPH + 2-Oxoglutarate  (cytosol)
   Genes: CP118969_1_2380

D-glucuronate degradation II
1. 2,5-dioxopentanoate:NADP+ 5-oxidoreductase (rxn00196_c0), EC 1.2.1.3
   H2O + NADP + 2,5-Dioxopentanoate <-> 2 H+ + NADPH + 2-Oxoglutarate  (cytosol)
   Genes: CP118969_1_2380

L-lyxonate degradation
1. 2,5-dioxopentanoate:NADP+ 5-oxidoreductase (rxn00196_c0), EC 1.2.1.3
   H2O + NADP + 2,5-Dioxopentanoate <-> 2 H+ + NADPH + 2-Oxoglutarate  (cytosol)
   Genes: CP118969_1_2380

D-xylose degradation V
1. 2,5-dioxopentanoate:NADP+ 5-oxidoreductase (rxn00196_c0), EC 1.2.1.3
   H2O + NADP + 2,5-Dioxopentanoate <-> 2 H+ + NADPH + 2-Oxoglutarate  (cytosol)
   Genes: CP118969_1_2380
2. D-Xylonate hydro-lyase (rxn01753_c0), EC 4.2.1.82
   D-Xylonate -> H2O + 2-Dehydro-3-deoxy-D-xylonate  (cytosol)
   Genes: CP118969_1_1221

FeMo cofactor biosynthesis
1. acetyl-CoA:2-oxoglutarate C-acetyltransferase (thioester-hydrolysing, carboxymethyl forming) (rxn00202_c0), EC 2.3.3.14
   H+ + CoA + Homocitrate <-> H2O + 2-Oxoglutarate + Acetyl-CoA  (cytosol)
   Genes: CP118969_1_1216

oxalate degradation IV
1. oxalate:oxygen oxidoreductase (rxn00204_c0), EC 1.2.3.4
   2 H+ + O2 + Oxalate -> 2 CO2 + H2O2  (cytosol)
   Genes: CP118969_1_1567 or CP118969_1_628

superoxide radicals degradation
1. Superoxide:superoxide oxidoreductase (rxn00206_c0), EC 1.15.1.1
   2 H+ + 2 O2- -> O2 + H2O2  (cytosol)
   Genes: CP118969_1_410

ethylene biosynthesis III (microbes)
1. Superoxide:superoxide oxidoreductase (rxn00206_c0), EC 1.15.1.1
   2 H+ + 2 O2- -> O2 + H2O2  (cytosol)
   Genes: CP118969_1_410

UDP-alpha-D-glucuronate biosynthesis (from UDP-glucose)
1. UDP-glucose:NAD+ 6-oxidoreductase (rxn00211_c0), EC 1.1.1.22
   H2O + 2 NAD + UDP-glucose <-> 3 H+ + 2 NADH + UDPglucuronate  (cytosol)
   Genes: CP118969_1_1320

teichuronic acid biosynthesis (B. subtilis 168)
1. UDP-glucose:NAD+ 6-oxidoreductase (rxn00211_c0), EC 1.1.1.22
   H2O + 2 NAD + UDP-glucose <-> 3 H+ + 2 NADH + UDPglucuronate  (cytosol)
   Genes: CP118969_1_1320
2. UDP-N-acetyl-D-glucosamine 4-epimerase (rxn00295_c0), EC 5.1.3.2
   UDP-N-acetylglucosamine <-> UDP-N-acetyl-D-galactosamine  (cytosol)
   Genes: CP118969_1_2190

heme b biosynthesis I (aerobic)
1. protoheme ferro-lyase (protoporphyrin-forming) (rxn00224_c0), EC 4.98.1.1
   Fe2+ + Protoporphyrin <-> 2 H+ + Heme  (cytosol)
   Genes: CP118969_1_859

heme b biosynthesis V (aerobic)
1. protoheme ferro-lyase (protoporphyrin-forming) (rxn00224_c0), EC 4.98.1.1
   Fe2+ + Protoporphyrin <-> 2 H+ + Heme  (cytosol)
   Genes: CP118969_1_859

heme b biosynthesis II (oxygen-independent)
1. protoheme ferro-lyase (protoporphyrin-forming) (rxn00224_c0), EC 4.98.1.1
   Fe2+ + Protoporphyrin <-> 2 H+ + Heme  (cytosol)
   Genes: CP118969_1_859

glycine degradation (Stickland reaction)
1. ATP:acetate phosphotransferase (rxn00225_c0), EC 2.7.2.1
   ATP + Acetate <-> ADP + Acetylphosphate  (cytosol)
   Genes: CP118969_1_2249 or CP118969_1_2250
2. ATP:propanoate phosphotransferase (rxn00985_c0), EC 2.7.2.15, 2.7.2.1
   ATP + Propionate <-> ADP + Propionyl phosphate  (cytosol)
   Genes: CP118969_1_2249 or CP118969_1_2250

incomplete reductive TCA cycle
1. pyruvate ferredoxin oxidoreductase (rxn05938_c0), EC 1.2.7.1
   H+ + CO2 + Acetyl-CoA + 2 Reducedferredoxin <-> Pyruvate + CoA + 2 Oxidizedferredoxin  (cytosol)
2. Pyruvate:carbon-dioxide ligase (ADP-forming) (rxn00250_c0), EC 6.4.1.1
   Pyruvate + ATP + H2CO3 -> Phosphate + H+ + ADP + Oxaloacetate  (cytosol)
   Genes: CP118969_1_1857

glycine betaine biosynthesis IV (from glycine)
1. S-Adenosyl-L-methionine:glycine N-methyltransferase (rxn00270_c0), EC 2.1.1.20
   S-Adenosyl-L-methionine + Glycine <-> H+ + S-Adenosyl-homocysteine + Sarcosine  (cytosol)
   Genes: CP118969_1_233

glycine biosynthesis III
1. L-Alanine:glyoxylate aminotransferase (rxn00272_c0), EC 2.6.1.44
   Glyoxalate + L-Alanine -> Pyruvate + Glycine  (cytosol)
   Genes: CP118969_1_1728 or CP118969_1_1977 or CP118969_1_2033 or CP118969_1_522 or CP118969_1_550

CMP-N-acetylneuraminate biosynthesis II (bacteria)
1. UDP-N-acetyl-D-glucosamine 2-epimerase (rxn00292_c0), EC 5.1.3.14
   H2O + UDP-N-acetylglucosamine -> UDP + N-Acetyl-D-mannosamine  (cytosol)

UDP-N-acetyl-D-galactosamine biosynthesis I
1. UDP-N-acetyl-D-glucosamine 4-epimerase (rxn00295_c0), EC 5.1.3.2
   UDP-N-acetylglucosamine <-> UDP-N-acetyl-D-galactosamine  (cytosol)
   Genes: CP118969_1_2190

ectoine biosynthesis
1. ATP:L-aspartate 4-phosphotransferase (rxn00337_c0), EC 2.7.2.4
   ATP + L-Aspartate <-> ADP + 4-Phospho-L-aspartate  (cytosol)
   Genes: CP118969_1_1788
2. L-Aspartate-4-semialdehyde:NADP+ oxidoreductase (phosphorylating) (rxn01643_c0), EC 1.2.1.11
   Phosphate + NADP + L-Aspartate4-semialdehyde <-> H+ + NADPH + 4-Phospho-L-aspartate  (cytosol)
   Genes: CP118969_1_803

spermidine biosynthesis II
1. ATP:L-aspartate 4-phosphotransferase (rxn00337_c0), EC 2.7.2.4
   ATP + L-Aspartate <-> ADP + 4-Phospho-L-aspartate  (cytosol)
   Genes: CP118969_1_1788
2. L-Aspartate-4-semialdehyde:NADP+ oxidoreductase (phosphorylating) (rxn01643_c0), EC 1.2.1.11
   Phosphate + NADP + L-Aspartate4-semialdehyde <-> H+ + NADPH + 4-Phospho-L-aspartate  (cytosol)
   Genes: CP118969_1_803

PWY-6559-2
1. ATP:L-aspartate 4-phosphotransferase (rxn00337_c0), EC 2.7.2.4
   ATP + L-Aspartate <-> ADP + 4-Phospho-L-aspartate  (cytosol)
   Genes: CP118969_1_1788
2. L-Aspartate-4-semialdehyde:NADP+ oxidoreductase (phosphorylating) (rxn01643_c0), EC 1.2.1.11
   Phosphate + NADP + L-Aspartate4-semialdehyde <-> H+ + NADPH + 4-Phospho-L-aspartate  (cytosol)
   Genes: CP118969_1_803

norspermidine biosynthesis
1. ATP:L-aspartate 4-phosphotransferase (rxn00337_c0), EC 2.7.2.4
   ATP + L-Aspartate <-> ADP + 4-Phospho-L-aspartate  (cytosol)
   Genes: CP118969_1_1788
2. L-Aspartate-4-semialdehyde:NADP+ oxidoreductase (phosphorylating) (rxn01643_c0), EC 1.2.1.11
   Phosphate + NADP + L-Aspartate4-semialdehyde <-> H+ + NADPH + 4-Phospho-L-aspartate  (cytosol)
   Genes: CP118969_1_803

grixazone biosynthesis
1. ATP:L-aspartate 4-phosphotransferase (rxn00337_c0), EC 2.7.2.4
   ATP + L-Aspartate <-> ADP + 4-Phospho-L-aspartate  (cytosol)
   Genes: CP118969_1_1788
2. L-Aspartate-4-semialdehyde:NADP+ oxidoreductase (phosphorylating) (rxn01643_c0), EC 1.2.1.11
   Phosphate + NADP + L-Aspartate4-semialdehyde <-> H+ + NADPH + 4-Phospho-L-aspartate  (cytosol)
   Genes: CP118969_1_803

L-methionine biosynthesis IV
1. ATP:L-aspartate 4-phosphotransferase (rxn00337_c0), EC 2.7.2.4
   ATP + L-Aspartate <-> ADP + 4-Phospho-L-aspartate  (cytosol)
   Genes: CP118969_1_1788
2. L-Aspartate-4-semialdehyde:NADP+ oxidoreductase (phosphorylating) (rxn01643_c0), EC 1.2.1.11
   Phosphate + NADP + L-Aspartate4-semialdehyde <-> H+ + NADPH + 4-Phospho-L-aspartate  (cytosol)
   Genes: CP118969_1_803

cremeomycin biosynthesis
1. ATP:L-aspartate 4-phosphotransferase (rxn00337_c0), EC 2.7.2.4
   ATP + L-Aspartate <-> ADP + 4-Phospho-L-aspartate  (cytosol)
   Genes: CP118969_1_1788
2. L-Aspartate-4-semialdehyde:NADP+ oxidoreductase (phosphorylating) (rxn01643_c0), EC 1.2.1.11
   Phosphate + NADP + L-Aspartate4-semialdehyde <-> H+ + NADPH + 4-Phospho-L-aspartate  (cytosol)
   Genes: CP118969_1_803

L-asparagine biosynthesis I
1. L-Aspartate:ammonia ligase (AMP-forming) (rxn00340_c0), EC 6.3.5.4
   ATP + NH3 + L-Aspartate -> PPi + 2 H+ + AMP + L-Asparagine  (cytosol)
   Genes: CP118969_1_2447 or CP118969_1_358
2. L-aspartate:L-glutamine amido-ligase (AMP-forming) (rxn00416_c0), EC 6.3.5.4
   H2O + ATP + L-Glutamine + L-Aspartate -> PPi + 2 H+ + AMP + L-Glutamate + L-Asparagine  (cytosol)
   Genes: CP118969_1_2447 or CP118969_1_358

L-asparagine biosynthesis II
1. L-Aspartate:ammonia ligase (AMP-forming) (rxn00340_c0), EC 6.3.5.4
   ATP + NH3 + L-Aspartate -> PPi + 2 H+ + AMP + L-Asparagine  (cytosol)
   Genes: CP118969_1_2447 or CP118969_1_358

PWY-8402
1. L-Asparagine amidohydrolase (rxn00342_c0), EC 3.5.1.38, 3.5.1.2
   H2O + L-Asparagine -> NH3 + L-Aspartate  (cytosol)
   Genes: CP118969_1_1210

beta-alanine biosynthesis III
1. L-aspartate 1-carboxy-lyase (beta-alanine-forming) (rxn00346_c0), EC 4.1.1.15
   H+ + L-Aspartate -> CO2 + beta-Alanine  (cytosol)
   Genes: CP118969_1_1307

PWY-8419
1. L-Aspartate ammonia-lyase (rxn00347_c0), EC 3.5.1.38, 3.5.1.2
   L-Aspartate -> NH3 + Fumarate  (cytosol)
   Genes: CP118969_1_1210

5,6-dimethylbenzimidazole biosynthesis I (aerobic)
1. ATP:riboflavin 5'-phosphotransferase (rxn00392_c0), EC 2.7.1.26
   Riboflavin + ATP -> H+ + ADP + FMN  (cytosol)
   Genes: CP118969_1_1129

roseoflavin biosynthesis
1. ATP:riboflavin 5'-phosphotransferase (rxn00392_c0), EC 2.7.1.26
   Riboflavin + ATP -> H+ + ADP + FMN  (cytosol)
   Genes: CP118969_1_1129

PWY-8187
1. L-Arginine iminohydrolase (rxn00395_c0), EC 3.5.3.6
   H2O + L-Arginine -> NH3 + Citrulline  (cytosol)
   Genes: CP118969_1_2272
2. Carbamoyl-phosphate:L-ornithine carbamoyltransferase (rxn01019_c0), EC 2.1.3.3
   Carbamoylphosphate + Ornithine -> Phosphate + H+ + Citrulline  (cytosol)
   Genes: CP118969_1_1726 or CP118969_1_2271 or CP118969_1_712

PWY4
1. L-Arginine iminohydrolase (rxn00395_c0), EC 3.5.3.6
   H2O + L-Arginine -> NH3 + Citrulline  (cytosol)
   Genes: CP118969_1_2272

INDOLE-SALVAGE-PWY
1. L-serine hydro-lyase (adding indole; L-tryptophan-forming) (rxn00474_c0), EC 4.2.1.122
   L-Serine + indol -> H2O + L-Tryptophan  (cytosol)
   Genes: CP118969_1_971

L-homophenylalanine biosynthesis
1. L-Phenylalanine:2-oxoglutarate aminotransferase (rxn00493_c0), EC 2.6.1.1, 2.6.1.57, 2.6.1.27
   2-Oxoglutarate + L-Phenylalanine <-> L-Glutamate + Phenylpyruvate  (cytosol)
   Genes: CP118969_1_550 or CP118969_1_56

pyruvate fermentation to lactate
1. (S)-Lactate:NAD+ oxidoreductase (rxn00499_c0), EC 1.1.1.27
   NAD + L-Lactate <-> H+ + Pyruvate + NADH  (cytosol)
   Genes: CP118969_1_1130 or CP118969_1_1423 or CP118969_1_378 or CP118969_1_679 or CP118969_1_680
2. 3-Mercaptolactate:NAD+ oxidoreductase (rxn02228_c0), EC 1.1.1.27
   NAD + 3-Mercaptolactate <-> H+ + NADH + Mercaptopyruvate  (cytosol)
   Genes: CP118969_1_1130 or CP118969_1_1423 or CP118969_1_378 or CP118969_1_679 or CP118969_1_680

vancomycin resistance I
1. (R)-Lactate:NAD+ oxidoreductase (rxn00500_c0), EC 1.1.1.28
   NAD + D-Lactate <-> H+ + Pyruvate + NADH  (cytosol)

PWY-8274
1. (R)-Lactate:NAD+ oxidoreductase (rxn00500_c0), EC 1.1.1.28
   NAD + D-Lactate <-> H+ + Pyruvate + NADH  (cytosol)

jadomycin biosynthesis
1. Acetyl-CoA:carbon-dioxide ligase (ADP-forming) (rxn00533_c0), EC 6.4.1.2
   ATP + Acetyl-CoA + H2CO3 -> Phosphate + H+ + ADP + Malonyl-CoA  (cytosol)
   Genes: CP118969_1_1747 or CP118969_1_1749 or CP118969_1_1857

glycine biosynthesis IV
1. L-threonine acetaldehyde-lyase (glycine-forming) (rxn00541_c0), EC 4.1.2.48, 4.1.2.5
   L-Threonine -> Acetaldehyde + Glycine  (cytosol)
2. L-Allothreonine acetaldehyde-lyase (rxn04142_c0), EC 4.1.2.48, 4.1.2.5
   L-Allothreonine <-> Acetaldehyde + Glycine  (cytosol)

mannitol degradation I
1. D-Mannitol-1-phosphate:NAD+ 5-oxidoreductase (rxn00546_c0), EC 1.1.1.17
   NAD + D-mannitol-1-phosphate <-> H+ + NADH + D-fructose-6-phosphate  (cytosol)
   Genes: CP118969_1_29
2. D-Mannitol-1-phosphate:NAD+ 5-oxidoreductase (rxn15354_c0), EC 1.1.1.17
   NAD + D-mannitol-1-phosphate <-> H+ + NADH + 6-O-phosphonato-beta-D-fructofuranose  (cytosol)
   Genes: CP118969_1_29

beta-(1,4)-mannan degradation
1. D-mannose-6-phosphate aldose-ketose-isomerase (rxn00559_c0), EC 5.3.1.8
   D-mannose-6-phosphate <-> D-fructose-6-phosphate  (cytosol)
   Genes: CP118969_1_1758
2. D-mannose-6-phosphate aldose-ketose-isomerase (rxn15270_c0), EC 5.3.1.8
   D-mannose-6-phosphate <-> 6-O-phosphonato-beta-D-fructofuranose  (cytosol)
   Genes: CP118969_1_1758

beta-1,4-D-mannosyl-N-acetyl-D-glucosamine degradation
1. D-mannose-6-phosphate aldose-ketose-isomerase (rxn00559_c0), EC 5.3.1.8
   D-mannose-6-phosphate <-> D-fructose-6-phosphate  (cytosol)
   Genes: CP118969_1_1758
2. D-mannose-6-phosphate aldose-ketose-isomerase (rxn15270_c0), EC 5.3.1.8
   D-mannose-6-phosphate <-> 6-O-phosphonato-beta-D-fructofuranose  (cytosol)
   Genes: CP118969_1_1758

benzoyl-CoA degradation I (aerobic)
1. Succinyl-CoA:acetyl-CoA C-acyltransferase (rxn00598_c0), EC 2.3.1.16, 2.3.1.9
   CoA + 3-Oxoadipyl-CoA -> Acetyl-CoA + Succinyl-CoA  (cytosol)
   Genes: CP118969_1_609 or CP118969_1_855

3-oxoadipate degradation
1. Succinyl-CoA:acetyl-CoA C-acyltransferase (rxn00598_c0), EC 2.3.1.16, 2.3.1.9
   CoA + 3-Oxoadipyl-CoA -> Acetyl-CoA + Succinyl-CoA  (cytosol)
   Genes: CP118969_1_609 or CP118969_1_855

4-methylcatechol degradation (ortho cleavage)
1. Succinyl-CoA:acetyl-CoA C-acyltransferase (rxn00598_c0), EC 2.3.1.16, 2.3.1.9
   CoA + 3-Oxoadipyl-CoA -> Acetyl-CoA + Succinyl-CoA  (cytosol)
   Genes: CP118969_1_609 or CP118969_1_855

adipate biosynthesis
1. Succinyl-CoA:acetyl-CoA C-acyltransferase (rxn00598_c0), EC 2.3.1.16, 2.3.1.9
   CoA + 3-Oxoadipyl-CoA -> Acetyl-CoA + Succinyl-CoA  (cytosol)
   Genes: CP118969_1_609 or CP118969_1_855

adipate degradation
1. Succinyl-CoA:acetyl-CoA C-acyltransferase (rxn00598_c0), EC 2.3.1.16, 2.3.1.9
   CoA + 3-Oxoadipyl-CoA -> Acetyl-CoA + Succinyl-CoA  (cytosol)
   Genes: CP118969_1_609 or CP118969_1_855

phenylacetate degradation I (aerobic)
1. Succinyl-CoA:acetyl-CoA C-acyltransferase (rxn00598_c0), EC 2.3.1.16, 2.3.1.9
   CoA + 3-Oxoadipyl-CoA -> Acetyl-CoA + Succinyl-CoA  (cytosol)
   Genes: CP118969_1_609 or CP118969_1_855

L-cysteine degradation III
1. L-Cysteine:2-oxoglutarate aminotransferase (rxn00647_c0), EC 2.6.1.1, 2.6.1.57, 2.6.1.27
   2-Oxoglutarate + L-Cysteine <-> L-Glutamate + Mercaptopyruvate  (cytosol)
   Genes: CP118969_1_550 or CP118969_1_56

putrescine degradation I
1. 3-aminopropanal:NAD+ oxidoreductase (rxn00653_c0), EC 1.2.1.3
   2 H+ + NADH + beta-Alanine <-> H2O + NAD + 3-Aminopropanal  (cytosol)
   Genes: CP118969_1_2380
2. 4-aminobutanal:NAD+ 1-oxidoreductase (rxn01851_c0), EC 1.2.1.3
   H2O + NAD + 4-Aminobutanal -> 2 H+ + NADH + GABA  (cytosol)
   Genes: CP118969_1_2380

putrescine degradation IV
1. 3-aminopropanal:NAD+ oxidoreductase (rxn00653_c0), EC 1.2.1.3
   2 H+ + NADH + beta-Alanine <-> H2O + NAD + 3-Aminopropanal  (cytosol)
   Genes: CP118969_1_2380
2. 4-aminobutanal:NAD+ 1-oxidoreductase (rxn01851_c0), EC 1.2.1.3
   H2O + NAD + 4-Aminobutanal -> 2 H+ + NADH + GABA  (cytosol)
   Genes: CP118969_1_2380

putrescine degradation V
1. 3-aminopropanal:NAD+ oxidoreductase (rxn00653_c0), EC 1.2.1.3
   2 H+ + NADH + beta-Alanine <-> H2O + NAD + 3-Aminopropanal  (cytosol)
   Genes: CP118969_1_2380
2. 4-aminobutanal:NAD+ 1-oxidoreductase (rxn01851_c0), EC 1.2.1.3
   H2O + NAD + 4-Aminobutanal -> 2 H+ + NADH + GABA  (cytosol)
   Genes: CP118969_1_2380

L-lysine degradation X
1. 3-aminopropanal:NAD+ oxidoreductase (rxn00653_c0), EC 1.2.1.3
   2 H+ + NADH + beta-Alanine <-> H2O + NAD + 3-Aminopropanal  (cytosol)
   Genes: CP118969_1_2380
2. 4-aminobutanal:NAD+ 1-oxidoreductase (rxn01851_c0), EC 1.2.1.3
   H2O + NAD + 4-Aminobutanal -> 2 H+ + NADH + GABA  (cytosol)
   Genes: CP118969_1_2380